One subsystem of Path2Models BMID000000142213, a genome-scale metabolic model of Natrinema pellirubrum (strain DSM 15624 / JCM 10476 / NCIMB 786): 6 reactions and 3 genes.
The model assigns no subsystems; reactions are grouped by the KEGG pathway of their KEGG reaction, so a group may be only a fragment of its pathway. Arrows are two-way because the pipeline did not curate directions.

1. trans-1,3-Dichloropropene chlorohydrolase, EC 3.8.1.5
   H2O + (E)-1,3-dichloropropene <-> H(+) + Cl(-) + 3-chloroprop-2-en-1-ol  (intracellular)
   Genes: NATPE_RS07455

2. Chloroacetic acid halidohydrolase, EC 3.8.1.10, 3.8.1.2, 3.8.1.3, 3.8.1.9
   H(+) + glycolate + Cl(-) <-> chloroacetate + H2O  (intracellular)
   Genes: NATPE_RS04130

3. cis-1,3-Dichloropropene chlorohydrolase, EC 3.8.1.5
   H2O + (Z)-1,3-dichloropropene <-> H(+) + Cl(-) + cis-3-chloroprop-2-en-1-ol  (intracellular)
   Genes: NATPE_RS07455

4. 1,2-Dichloroethane halidohydrolase, EC 3.8.1.5
   H2O + 1,2-dichloroethane <-> H(+) + 2-chloroethanol + Cl(-)  (intracellular)
   Genes: NATPE_RS07455

5. 2-chloroethanol:cytochrome c oxidoreductase, EC 1.1.2.8
   2 H(+) + chloroacetaldehyde + 2 ferrocytochrome c <-> 2 ferricytochrome c + 2-chloroethanol  (intracellular)
   Genes: NATPE_RS13695

6. 2-chloroethanol:cytochrome c oxidoreductase, EC 1.1.2.7
   2 H(+) + 2 a reduced cytochrome cL + chloroacetaldehyde <-> 2-chloroethanol + 2 Cytochrome cL  (intracellular)
   Genes: NATPE_RS13695

Genes: NATPE_RS04130, NATPE_RS07455, NATPE_RS13695

Subsystem: Chloroalkane and chloroalkene degradation